NT5038 (franciscozorrilla/melanie_screen_GEMs): Valine, leucine, and isoleucine metabolism
Organism: an organism or community that the file does not name
14 reactions and 12 genes.
The model file names no subsystems; reactions are grouped by the subsystem or pathway that their identifiers have in BiGG, VMH, KEGG or MetaCyc, so a group may be only a fragment of its pathway.

1. Acetolactate synthase (ACLS), EC 2.2.1.6
   H+ + 2 Pyruvate => (S)-2-Acetolactate + CO2  (cytosol)
   Genes: NZ_LR793266_1_1766 or NZ_LR793266_1_982 or (NZ_LR793266_1_1765 and NZ_LR793266_1_1766)

2. Dihydroxy-acid dehydratase (2,3-dihydroxy-3-methylbutanoate) (DHAD1), EC 4.2.1.9
   (R)-2,3-Dihydroxy-3-methylbutanoate => 3-Methyl-2-oxobutanoate + H2O  (cytosol)
   Genes: NZ_LR793266_1_1491 or NZ_LR793266_1_1767

3. 2-isopropylmalate synthase (IPPS), EC 2.3.3.13
   3-Methyl-2-oxobutanoate + Acetyl-CoA + H2O => 3-Carboxy-3-hydroxy-4-methylpentanoate + CoA + H+  (cytosol)
   Genes: NZ_LR793266_1_760

4. 2-isopropylmalate hydratase (IPPMIb), EC 4.2.1.33
   2-Isopropylmaleate + H2O <=> 3-Carboxy-3-hydroxy-4-methylpentanoate  (cytosol)
   Genes: NZ_LR793266_1_762 and NZ_LR793266_1_763

5. Valine transaminase (VALTA), EC 2.6.1.6
   2-Oxoglutarate + L-Valine <=> 3-Methyl-2-oxobutanoate + L-Glutamate  (cytosol)
   Genes: NZ_LR793266_1_501

6. Isoleucine transaminase (ILETA), EC 2.6.1.42
   2-Oxoglutarate + L-Isoleucine <=> (S)-3-Methyl-2-oxopentanoate + L-Glutamate  (cytosol)
   Genes: NZ_LR793266_1_501

7. Leucine transaminase (LEUTA), EC 2.6.1.67
   2-Oxoglutarate + L-Leucine <=> 4-Methyl-2-oxopentanoate + L-Glutamate  (cytosol)
   Genes: NZ_LR793266_1_501

8. 3-isopropylmalate dehydrogenase (IPMD), EC 1.1.1.85
   3-Carboxy-2-hydroxy-4-methylpentanoate + NAD+ => 3-Carboxy-4-methyl-2-oxopentanoate + H+ + NADH  (cytosol)
   Genes: NZ_LR793266_1_761

9. 2-Oxo-4-methyl-3-carboxypentanoate decarboxylation (OMCDC), EC 1.1.1.85
   3-Carboxy-4-methyl-2-oxopentanoate + H+ => 4-Methyl-2-oxopentanoate + CO2  (cytosol)
   Genes: NZ_LR793266_1_761 (can also be spontaneous)

10. 3-isopropylmalate dehydratase (IPPMIa), EC 4.2.1.33
   3-Carboxy-2-hydroxy-4-methylpentanoate <=> 2-Isopropylmaleate + H2O  (cytosol)
   Genes: NZ_LR793266_1_762 and NZ_LR793266_1_763

11. L-threonine deaminase (THRD_L), EC 4.3.1.19
   L-Threonine => 2-Oxobutanoate + Ammonium  (cytosol)
   Genes: NZ_LR793266_1_112

12. 2-aceto-2-hydroxybutanoate synthase (ACHBS), EC 2.2.1.6
   2-Oxobutanoate + H+ + Pyruvate => (S)-2-Aceto-2-hydroxybutanoate + CO2  (cytosol)
   Genes: NZ_LR793266_1_1766 or NZ_LR793266_1_982 or (NZ_LR793266_1_1765 and NZ_LR793266_1_1766)

13. Ketol-acid reductoisomerase (2-Acetolactate) (KARA2), EC 1.1.1.86
   (S)-2-Aceto-2-hydroxybutanoate + H+ + NADPH <=> (R)-2,3-Dihydroxy-3-methylpentanoate + NADP+  (cytosol)
   Genes: NZ_LR793266_1_1764

14. Dihydroxy-acid dehydratase (2,3-dihydroxy-3-methylpentanoate) (DHAD2), EC 4.2.1.9
   (R)-2,3-Dihydroxy-3-methylpentanoate => (S)-3-Methyl-2-oxopentanoate + H2O  (cytosol)
   Genes: NZ_LR793266_1_1491 or NZ_LR793266_1_1767